# Cardiolipin Biosynthesis CL(16:1(9Z)/18:1(11Z)/20:4(5Z,8Z,11Z,14Z)/20:4(5Z,8Z,11Z,14Z)) (SMP0027671, PW028548)

Organism: Homo sapiens
Category: Metabolite Pathway / Metabolic

## Summary
Cardiolipin (CL) is an important component of the inner mitochondrial membrane where it constitutes about 20% of the total lipid composition. It is essential for the optimal function of numerous enzymes that are involved in mitochondrial energy metabolism. (Wikipedia) Cardiolipin biosynthesis occurs mainly in the mitochondria, but there also exists an alternative synthesis route for CDP-diacylglycerol that takes place in the endoplasmic reticulum. This second route may supplement this pathway. All membrane-localized enzymes are coloured dark green in the image. First, dihydroxyacetone phosphate (or glycerone phosphate) from glycolysis is used by the cytosolic enzyme glycerol-3-phosphate dehydrogenase [NAD(+)] to synthesize sn-glycerol 3-phosphate. Second, the mitochondrial outer membrane enzyme glycerol-3-phosphate acyltransferase esterifies an acyl-group to the sn-1 position of sn-glycerol 3-phosphate to form 1-acyl-sn-glycerol 3-phosphate (lysophosphatidic acid or LPA). Third, the enzyme 1-acyl-sn-glycerol-3-phosphate acyltransferase converts LPA into phosphatidic acid (PA or 1,2-diacyl-sn-glycerol 3-phosphate) by esterifying an acyl-group to the sn-2 position of the glycerol backbone. PA is then transferred to the inner mitochondrial membrane to continue cardiolipin synthesis. Fourth, magnesium-dependent phosphatidate cytidylyltransferase catalyzes the conversion of PA into CDP-diacylglycerol. Fifth, CDP-diacylglycerol--glycerol-3-phosphate 3-phosphatidyltransferase synthesizes phosphatidylglycerophosphate (PGP). Sixth, phosphatidylglycerophosphatase and protein-tyrosine phosphatase dephosphorylates PGP to form phosphatidylglycerol (PG). Last, cardiolipin synthase catalyzes the synthesis of cardiolipin by transferring a phosphatidyl group from a second CDP-diacylglycerol to PG. It requires a divalent metal cation cofactor.

## Reactions
1. NADH + Dihydroxyacetone phosphate + Hydrogen Ion => NAD + Glycerol 3-phosphate; catalyst: Glycerol-3-phosphate dehydrogenase [NAD(+)], cytoplasmic (GPD1)
2. Palmitoleyl-CoA + Glycerol 3-phosphate => Coenzyme A + LPA(16:1(9Z)/0:0); catalyst: Glycerol-3-phosphate acyltransferase 1, mitochondrial (GPAM)
3. LPA(16:1(9Z)/0:0) + cis-Vaccenoyl-CoA => Coenzyme A + PA(16:1(9Z)/18:1(11Z)); catalyst: 1-acyl-sn-glycerol-3-phosphate acyltransferase epsilon (AGPAT5)
4. PA(16:1(9Z)/18:1(11Z)) + Cytidine triphosphate => CDP-DG(16:1(9Z)/18:1(11Z)) + Pyrophosphate; catalyst: Phosphatidate cytidylyltransferase 2 (CDS2); EC 2.7.7.41
5. CDP-DG(16:1(9Z)/18:1(11Z)) + Glycerol 3-phosphate => Cytidine monophosphate + PGP(16:1(9Z)/18:1(11Z)); catalyst: CDP-diacylglycerol--glycerol-3-phosphate 3-phosphatidyltransferase, mitochondrial (PGS1); EC 2.7.8.5
6. Water + PGP(16:1(9Z)/18:1(11Z)) => PG(16:1(9Z)/18:1(11Z)) + Phosphate; catalyst: Phosphatidylglycerophosphatase and protein-tyrosine phosphatase 1 (PTPMT1)
7. PG(16:1(9Z)/18:1(11Z)) + CDP-DG(20:4(5Z,8Z,11Z,14Z)/20:4(5Z,8Z,11Z,14Z)) => Cytidine monophosphate + CL(16:1(9Z)/18:1(11Z)/20:4(5Z,8Z,11Z,14Z)/20:4(5Z,8Z,11Z,14Z)); catalyst: Cardiolipin synthase (CRLS1)

## Linked pathways
Glycolysis via Dihydroxyacetone phosphate

## Proteins
Phosphatidate cytidylyltransferase 2 (CDS2, O95674); Cardiolipin synthase (CRLS1, Q9UJA2); CDP-diacylglycerol--glycerol-3-phosphate 3-phosphatidyltransferase, mitochondrial (PGS1, Q32NB8); Glycerol-3-phosphate acyltransferase 1, mitochondrial (GPAM, Q9HCL2); Glycerol-3-phosphate dehydrogenase [NAD(+)], cytoplasmic (GPD1, P21695); Phosphatidylglycerophosphatase and protein-tyrosine phosphatase 1 (PTPMT1, Q8WUK0); 1-acyl-sn-glycerol-3-phosphate acyltransferase epsilon (AGPAT5, Q9NUQ2)

## Metabolites
CDP-DG(16:1(9Z)/18:1(11Z)); CDP-DG(20:4(5Z,8Z,11Z,14Z)/20:4(5Z,8Z,11Z,14Z)); CL(16:1(9Z)/18:1(11Z)/20:4(5Z,8Z,11Z,14Z)/20:4(5Z,8Z,11Z,14Z)); Coenzyme A; Cytidine monophosphate; Cytidine triphosphate; Dihydroxyacetone phosphate; Glycerol 3-phosphate; Hydrogen Ion; LPA(16:1(9Z)/0:0); NAD; NADH; PA(16:1(9Z)/18:1(11Z)); PG(16:1(9Z)/18:1(11Z)); PGP(16:1(9Z)/18:1(11Z)); Palmitoleyl-CoA; Phosphate; Pyrophosphate; Water; cis-Vaccenoyl-CoA

## References
PMID 16678169, PMID 21173190, PMID 22409430, PMID 18238778, PMID 16460752, PMID 24549054, PMID 7772607, PMID 14702039, PMID 17974005